One subsystem of Gut microbiome atlas model msp_0203, a genome-scale metabolic model of Negativibacillus massiliensis (metagenomic species pangenome msp_0203): 7 reactions.
The model file names no subsystems; reactions are grouped by the subsystem or pathway that their identifiers have in BiGG, VMH, KEGG or MetaCyc, so a group may be only a fragment of its pathway.

1. Selenomethionine methanethiol-lyase (deaminating), EC 4.4.1.11
   H2O + Selenomethionine <=> NH3 + 2-Oxobutyrate + Methaneselenol  (cytosol)

2. O-Succinyl-L-homoserine succinate-lyase (adding cysteine), EC 2.5.1.48
   Selenocysteine + O-Succinylhomoserine <=> Succinate + H+ + Selenocystathionine  (cytosol)

3. Selenocystathionine L-homocysteine-lyase (deaminating), EC 4.4.1.8
   H2O + Selenocystathionine => NH3 + Pyruvate + Selenohomocysteine  (cytosol)

4. O-Phosphorylhomoserine succinate-lyase (adding cysteine), EC 2.5.1.48
   Selenocysteine + O-Phosphorylhomoserine <=> Phosphate + H+ + Selenocystathionine  (cytosol)

5. Hydrogen selenide:NADP+ oxidoreductase, EC 1.8.1.-
   3 NADPH + 3 H+ + Selenite => 3 H2O + 3 NADP + Selenide  (cytosol)

6. ATP:selenide, water phosphotransferase, EC 2.7.9.3
   H2O + ATP + Selenide <=> Phosphate + AMP + 2 H+ + Selenophosphate  (cytosol)

7. selenocysteine synthase, EC 2.9.1.1
   2 H+ + Selenophosphate + L-Seryl-tRNA(Sec) <=> Phosphate + L-Selenocysteinyl-tRNA(Sec)  (cytosol)

Subsystem: Selenocompound metabolism